Transport, extracellular in Homo sapiens (part 20 of 22)
Subsystem of matlab (sysbiolux/ISB705MetabolicNetworkModeling), a genome-scale metabolic model of Homo sapiens. It holds 2652 reactions and 291 genes.

2420. Glucuronidated Compound Transport (HDCA-24G) (HDCA24Gtr)
   Hyodeoxycholic acid-24glucuronide, HDCA-24G [cytosol] <=> Hyodeoxycholic acid-24glucuronide, HDCA-24G [endoplasmic reticulum]
   Genes: unknown gene
   Note: Based on BILDGLCURtr on VMH, which transports similar compound. AH

2421. Glucuronidated bile acid excretion (HDCA-6G) (HDCA6Gte)
   H2O [cytosol] + ATP [cytosol] + Hyodeoxycholic acid-6glucuronide, HDCA-6G [cytosol] => H+ [cytosol] + ADP [cytosol] + Orthophosphate [cytosol] + Hyodeoxycholic acid-6glucuronide, HDCA-6G [extracellular space]
   Genes: ABCC3 or ABCB11 or ABCC3 or ABCC3 or ABCC2 or ABCG2
   Evidence: PMID 10529008, 25210150
   Note: Glucuronidated bile acids in the liver are readily excreted into urine and/or bile. Glucuronidated BAs in the ileocyte and colonocyte are exported across apical membrane by MRP2 or ABCG2 or across the basolateral membrane by MRP3. AH

2422. Glucuronidated Compound Transport (HDCA-6G) (HDCA6Gtr)
   Hyodeoxycholic acid-6glucuronide, HDCA-6G [cytosol] <=> Hyodeoxycholic acid-6glucuronide, HDCA-6G [endoplasmic reticulum]
   Note: Based on BILDGLCURtr on VMH, which transports similar compound. AH

2423. Glucuronidated bile acid excretion (LCA-24G) (LCA24Gte)
   H2O [cytosol] + ATP [cytosol] + Lithocholic acid-24glucuronide, CDCA-24G [cytosol] => H+ [cytosol] + ADP [cytosol] + Orthophosphate [cytosol] + Lithocholic acid-24glucuronide, CDCA-24G [extracellular space]
   Genes: ABCC3 or ABCB11 or ABCC3 or ABCC3 or ABCC2 or ABCG2
   Evidence: PMID 10529008, 25210150
   Note: Glucuronidated bile acids in the liver are readily excreted into urine and/or bile. Glucuronidated BAs in the ileocyte and colonocyte are exported across apical membrane by MRP2 or ABCG2 or across the basolateral membrane by MRP3. AH

2424. Glucuronidated Compound Transport (LCA-24G) (LCA24Gtr)
   Lithocholic acid-24glucuronide, CDCA-24G [cytosol] <=> Lithocholic acid-24glucuronide, CDCA-24G [endoplasmic reticulum]
   Note: Based on BILDGLCURtr on VMH, which transports similar compound. AH

2425. Glucuronidated bile acid excretion (LCA-3G) (LCA3Gte)
   H2O [cytosol] + ATP [cytosol] + Lithocholic acid-3glucuronide, CDCA-3G [cytosol] => H+ [cytosol] + ADP [cytosol] + Orthophosphate [cytosol] + Lithocholic acid-3glucuronide, CDCA-3G [extracellular space]
   Genes: ABCC3 or ABCB11 or ABCC3 or ABCC3 or ABCC2 or ABCG2
   Evidence: PMID 10529008, 25210150
   Note: Glucuronidated bile acids in the liver are readily excreted into urine and/or bile. Glucuronidated BAs in the ileocyte and colonocyte are exported across apical membrane by MRP2 or ABCG2 or across the basolateral membrane by MRP3. AH

2426. Glucuronidated Compound Transport (LCA-3G) (LCA3Gtr)
   Lithocholic acid-3glucuronide, CDCA-3G [cytosol] <=> Lithocholic acid-3glucuronide, CDCA-3G [endoplasmic reticulum]
   Note: Based on BILDGLCURtr on VMH, which transports similar compound. AH

2427. Bile salt transport (hyodeoxycholic acid) (M02155tr)
   Hyodesoxycholic Acid [cytosol] <=> Hyodesoxycholic Acid [endoplasmic reticulum]
   Evidence: PMID 15975683
   Note: Based on r0970 on VMH, which transports similar compound. AH

2428. 1A25HVITD2t
   1-Alpha,25-Dihydroxyvitamin D2 [cytosol] <=> 1-Alpha,25-Dihydroxyvitamin D2 [extracellular space]

2429. N1-Methylnicotinamide Transport (1MNCAMti)
   H2O [cytosol] + 1-Methylnicotinamide [cytosol] + ATP [cytosol] => H+ [cytosol] + 1-Methylnicotinamide [extracellular space] + ADP [cytosol] + Orthophosphate [cytosol]
   Note: IT based on information in Bender, 2003, 2nd Ed., Nutritional Biochemistry of the Vitamins, p. 206

2430. Transport of 1-Methylnicotinamide (1MNCAMt)
   1-Methylnicotinamide [extracellular space] <=> 1-Methylnicotinamide [cytosol]
   Evidence: PMID 24870542
   Note: curation of Harvey. Addition of new rxns to Recon for enabling accurate whole-body physiology. Genes/proteins for the metabolic reactions occurance in the respective organ come from Human proteome data by Kim et al. Corresponding metabolites needed to be mentioned with transport reactions.

2431. Adrenaline Secretion via Secretory Vesicle (ATP Driven) (ADRNLPVESSEC)
   H2O [cytosol] + ATP [cytosol] + Adrenaline [cytosol] => H+ [cytosol] + ADP [cytosol] + Orthophosphate [cytosol] + Adrenaline [extracellular space]
   Genes: SLC18A1 or SLC18A2
   Evidence: PMID 12827358, 15383652
   Note: SAB This reaction represents the ATP driven secretion of adrnl from the cell.  It leaves out the vesicle because that is not a compartment.  ATP:H ratio is assumed as 1:3 for vacuolar ATPase and substrate:h ratio is 1:2.  This gives a 3:2 ratio for substrate:ATP

2432. Adrenaline (Epinephrine) Transport, Uniport (ADRNLtu)
   Adrenaline [extracellular space] <=> Adrenaline [cytosol]
   Evidence: PMID 21749716
   Note: taken from RBC model

2433. Biotin Reversible Transport via Proton Symport (BTNt2)
   H+ [extracellular space] + Biotin [extracellular space] <=> H+ [cytosol] + Biotin [cytosol]
   Genes: SLC16A1
   Evidence: PMID 10510291, 12739169, 7835905, 8476015, 9508842, 9649795, 9824713

2434. Release of Biotin Across the Basolatral Membrane (BTNTe)
   Biotin [cytosol] => Biotin [extracellular space]
   Evidence: PMID 1953660, 21749321, 10064315
   Note: biotin release from the enterocytes along the baso-lateral membrane is carrier protein mediated, Na+ independant and eletroneutral (exact protein involved needs to be further investigated). However pantothenic acid seems to compete with biotin for uptake. also in the presence of pantothenate, more amount of biotin exits enterocytes (PMID: 10064315).

2435. Biotin Transport via Sodium Symport (BTNt3i)
   H2O [cytosol] + ATP [cytosol] + Sodium [extracellular space] + Biotin [extracellular space] => H+ [cytosol] + ADP [cytosol] + Orthophosphate [cytosol] + Sodium [cytosol] + Biotin [cytosol]
   Genes: SLC5A6
   Evidence: PMID 10329687, 10334869, 12646417, 15561972, 9516450
   Note: _01-25-05 based on Wang et al., 1999, JBC, 274(21), 14875-14888. IT 03-07-05:replaced IT: now based on  Balamurugan et al, 2005, Am J Physiol Renal Physiol, 288, F823-831,2005

2436. Biotin Uptake (Antiport) (BTNt4i)
   H+ [cytosol] + Biotin [extracellular space] => H+ [extracellular space] + Biotin [cytosol]
   Genes: SLC19A3
   Evidence: PMID 14770311, 15623830

2437. Biotin Transport via Sodium Symport (BTNt3ile)
   H2O [cytosol] + ATP [cytosol] + 2 Sodium [extracellular space] + Biotin [extracellular space] => H+ [cytosol] + ADP [cytosol] + Orthophosphate [cytosol] + 2 Sodium [cytosol] + Biotin [cytosol]
   Genes: SLC5A6

2438. HMR 9609 (HMR_9609)
   2 Sodium [extracellular space] + Biotin [extracellular space] => 2 Sodium [cytosol] + Biotin [cytosol]
   Genes: SLC5A6

2439. Creatine Transport (Sodium Symport) (2:1) (CREATt4_2_r)
   2 Sodium [extracellular space] + Creatine [extracellular space] <=> 2 Sodium [cytosol] + Creatine [cytosol]
   Genes: SLC6A8 or SLC6A10P
   Evidence: PMID 12719981

2440. Neurotransmitter:Sodium Symporter (Nss) Tcdb:2.A.22.3.4 (r0942)
   Creatine [cytosol] <=> Creatine [extracellular space]
   Genes: SLC6A8
   Evidence: PMID 11165387, 12110547, 12145274, 15918910, 3896131, 9386672

2441. Bile Acid Intracellular Transport (DGCHOLte)
   Glycochenodeoxycholate [extracellular space] <=> Glycochenodeoxycholate [cytosol]
   Note: unknown mechanism, however bile acids need to be secreted out of the cell NJ

2442. ATP-Binding Cassette (ABC) Tcdb:3.A.1.201.2 (r1026)
   H2O [cytosol] + ATP [cytosol] + Glycochenodeoxycholate [cytosol] => H+ [cytosol] + ADP [cytosol] + Orthophosphate [cytosol] + Glycochenodeoxycholate [extracellular space]
   Genes: ABCB11
   Evidence: PMID 14716480, 15209530, 15297262, 1599411, 17416343, 9068608

2443. Glycoside-Pentoside-Hexuronide (Gph):Cation Symporter Tcdb:2.A.28.1.1 (r1498)
   2 Sodium [extracellular space] + Glycochenodeoxycholate [extracellular space] => 2 Sodium [cytosol] + Glycochenodeoxycholate [cytosol]
   Genes: SLC10A1
   Evidence: PMID 11076396, 11819755, 17404808, 6384004

2444. Fatty Acid Electroneutral Transport (FATP2t)
   Sodium [cytosol] + Octadecenoate (N-C18:1) [cytosol] <=> Sodium [extracellular space] + Octadecenoate (N-C18:1) [extracellular space]
   Genes: SLC27A1 or SLC27A1
   Evidence: PMID 12856180, 15522816
   Note: electroneutral transport NJ

2445. Fatty Acid Transport via Diffusion (OCDCEAtr)
   Octadecenoate (N-C18:1) [extracellular space] <=> Octadecenoate (N-C18:1) [cytosol]
   Genes: SLC27A5
   Evidence: PMID 11788354, 12864740

2446. ATP-Binding Cassette (ABC) Tcdb:3.A.1.211.1 (r1516), EC 1.3.3.6
   H2O [cytosol] + ATP [cytosol] + Octadecenoate (N-C18:1) [cytosol] => H+ [cytosol] + ADP [cytosol] + Orthophosphate [cytosol] + Octadecenoate (N-C18:1) [extracellular space]
   Genes: ABCA1
   Evidence: PMID 16858612

2447. Uptake of Octadecenoate (OLEICFATPtc)
   ATP [cytosol] + CoA [cytosol] + Octadecenoate (N-C18:1) [extracellular space] => AMP [cytosol] + Diphosphate [cytosol] + Octadecenoyl Coenzyme A (N-C18:1 Coenzyme A) [cytosol]
   Genes: SLC27A4
   Evidence: PMID 10518211, 20086080, 12856180
   Note: major intestinal fatty acid transport protein, may also act in co-ordination with acyl co-A synthetase. The transport is ATP driven, further the transporter itself has fatty acid activating enzymic properties (PMID: 12856180).

2448. Fatty Acid Electroneutral Transport (FATP3t)
   Sodium [cytosol] + Octadecanoate (N-C18:0) [cytosol] <=> Sodium [extracellular space] + Octadecanoate (N-C18:0) [extracellular space]
   Genes: SLC27A1 or SLC27A1
   Evidence: PMID 12856180, 15522816
   Note: electroneutral transport NJ

2449. Fatty Acid Transport via Diffusion (OCDCAtr)
   Octadecanoate (N-C18:0) [extracellular space] <=> Octadecanoate (N-C18:0) [cytosol]
   Genes: SLC27A5
   Evidence: PMID 11788354, 12864740

2450. HMR 0253 (HMR_0253)
   H2O [cytosol] + ATP [cytosol] + Octadecanoate (N-C18:0) [cytosol] => H+ [cytosol] + ADP [cytosol] + Orthophosphate [cytosol] + Octadecanoate (N-C18:0) [extracellular space]
   Genes: ABCA1
   Evidence: PMID 16858612

2451. Uptake of Octadecanoate (N-C18:0) (OCDCAFATPc), EC 6.2.1.3
   ATP [cytosol] + CoA [cytosol] + Octadecanoate (N-C18:0) [extracellular space] => AMP [cytosol] + Diphosphate [cytosol] + Stearoyl Coenzyme A (N-C18:0 Coenzyme A) [cytosol]
   Evidence: PMID 10518211, 20086080, 12856180

2452. Fatty Acid Electroneutral Transport (FATP9t)
   Sodium [cytosol] + Nervonic Acid [cytosol] <=> Sodium [extracellular space] + Nervonic Acid [extracellular space]
   Genes: SLC27A5 or SLC27A2
   Evidence: PMID 10479480, 12856180, 15522816
   Note: electroneutral transport NJ

2453. Transport of 15-Tetracosenoate, Diffusion (CE2513td)
   Nervonic Acid [cytosol] <=> Nervonic Acid [extracellular space]
   Note: no evidence for such reaction,diffusion is assumed.

2454. Transport of 15-Tetracosenoate, Diffusion (NRVNCABCt)
   H2O [cytosol] + ATP [cytosol] + Nervonic Acid [extracellular space] => H+ [cytosol] + ADP [cytosol] + Orthophosphate [cytosol] + Nervonic Acid [cytosol]
   Genes: SLC27A1 or SLC27A2 or SLC27A3 or SLC27A4 or SLC27A5 or SLC27A6
   Evidence: PMID 16868315, 17901542, 17495600
   Note: fatty acid transport proteins mediate the uptake of long and very long chain fatty acids. These transport proteins are widely distributed and thought to possess fatty acid activating properties. May requires other proteins also.

2455. Transport of 15-Tetracosenoate, Active Transport (CE2513ATP)
   H2O [cytosol] + ATP [cytosol] + Nervonic Acid [cytosol] => H+ [cytosol] + ADP [cytosol] + Orthophosphate [cytosol] + Nervonic Acid [extracellular space]
   Evidence: PMID 23104810, 24653705, 9831619, 5555776
   Note: Energy required for efflux of long chain fatty acids. We surmised that E. coli already possesses the ability to secrete FFA via native drug efflux pumps or other transport machinery and sought to identify the genes responsible in this study such that they could be overexpressed to allow improved production of FFA.

2456. Histamine Uniport (HISTAtu)
   Histamine [extracellular space] <=> Histamine [cytosol]
   Genes: SLC22A3 or SLC22A2 or SLC22A2 or SLC22A5
   Evidence: PMID 12883891
   Note: SAB electrogenic, Na indepdendent & rev NJ

2457. Histamine Secretion via Secretory Vesicle (ATP Driven) (HISTAVESSEC), EC 2.7.1.1
   H2O [cytosol] + ATP [cytosol] + Histamine [cytosol] => H+ [cytosol] + ADP [cytosol] + Orthophosphate [cytosol] + Histamine [extracellular space]
   Genes: SLC18A1 or SLC18A2
   Evidence: PMID 12827358, 15383652
   Note: SAB This reaction represents the ATP driven secretion of hista from the cell.  It leaves out the vesicle because that is not a compartment.  ATP:H ratio is assumed as 1:3 for vacuolar ATPase and substrate:h ratio is 1:2.  This gives a 3:2 ratio for substrate:ATP

2458. Fatty Acid Transport via Diffusion (LNLNCGt)
   Gamma-Linolenate [extracellular space] <=> Gamma-Linolenate [cytosol]
   Genes: SLC27A5
   Evidence: PMID 11788354, 12864740

2459. ATP-Binding Cassette (ABC) Tcdb:3.A.1.211.1 (r1520)
   H2O [cytosol] + ATP [cytosol] + Gamma-Linolenate [cytosol] => H+ [cytosol] + ADP [cytosol] + Orthophosphate [cytosol] + Gamma-Linolenate [extracellular space]
   Genes: ABCA1
   Evidence: PMID 16858612

2460. Metanephrine Secretion via Secretory Vesicle (ATP Driven) (MEPIVESSte), EC 1.1.1.37
   H2O [cytosol] + ATP [cytosol] + Metanephrine [cytosol] => H+ [cytosol] + ADP [cytosol] + Orthophosphate [cytosol] + Metanephrine [extracellular space]
   Note: metanephrine vesicular, ATP dependent transport - no strict evidence for this mode, added by analogy to adrnl vesicular transport reaction (both catechols that must be secreted out of the cell). NJ

2461. Transport of Metanephrine (MEPIt)
   Metanephrine [extracellular space] <=> Metanephrine [cytosol]
   Evidence: PMID 24870542
   Note: curation of Harvey. Addition of new rxns to Recon for enabling accurate whole-body physiology. Genes/proteins for the metabolic reactions occurance in the respective organ come from Human proteome data by Kim et al. Corresponding metabolites needed to be mentioned with transport reactions.

2462. Transport of Norepinephrine  via Sodium Symport (1:2), Reversible (NRPPHRt4_2_r)
   2 Sodium [extracellular space] + Norepinephrine [extracellular space] <=> 2 Sodium [cytosol] + Norepinephrine [cytosol]
   Genes: SLC6A2 or SLC6A3
   Evidence: PMID 12719981

2463. Transport of Norepinephrine via Uniport (NRPPHRtu)
   Norepinephrine [extracellular space] <=> Norepinephrine [cytosol]
   Genes: SLC22A3 or SLC22A2 or SLC22A2 or SLC22A1
   Evidence: PMID 12883891
   Note: SAB electrogenic, Na indepdendent & rev NJ

2464. Secretion of Noradrenaline  via Secretory Vesicle (ATP Driven) (NRPPHRVESSEC), EC 2.7.7.18
   H2O [cytosol] + ATP [cytosol] + Norepinephrine [cytosol] => H+ [cytosol] + ADP [cytosol] + Orthophosphate [cytosol] + Norepinephrine [extracellular space]
   Genes: SLC18A1 or SLC18A2
   Evidence: PMID 12827358, 15383652
   Note: SAB This reaction represents the ATP driven secretion of nrpphr from the cell.  It leaves out the vesicle because that is not a compartment.  ATP:H ratio is assumed as 1:3 for vacuolar ATPase and substrate:h ratio is 1:2.  This gives a 3:2 ratio for substrate:ATP

2465. HMR 9615 (HMR_9615)
   Sodium [extracellular space] + Norepinephrine [extracellular space] => Sodium [cytosol] + Norepinephrine [cytosol]
   Genes: SLC6A2 or SLC6A3

2466. Phosphatidylethanolamine Flippase (PEFLIP), EC 3.6.3.1
   H2O [cytosol] + ATP [cytosol] + Phosphatidylethanolamine [extracellular space] => H+ [cytosol] + ADP [cytosol] + Orthophosphate [cytosol] + Phosphatidylethanolamine [cytosol]
   Genes: ATP8A1 or ATP10A or ABCB4
   Evidence: PMID 10198212, 10856717, 11353404
   Note: See PMID: 10856717 - flippase activity NJ

2467. Phosphatidylethanolamine Transport (PEt)
   Phosphatidylethanolamine [extracellular space] <=> Phosphatidylethanolamine [cytosol]
   Evidence: PMID 11591435, 12814641, 15599942, 1679347, 7487879, 8188243

2468. HMR 0469 (HMR_0469)
   H2O [cytosol] + ATP [cytosol] + Phosphatidylethanolamine [cytosol] => H+ [cytosol] + ADP [cytosol] + Orthophosphate [cytosol] + Phosphatidylethanolamine [extracellular space]
   Evidence: PMID 12663868, 16622704, 17404808

2469. Phosphatidylglycerol Transport (PGLYCt)
   Phosphatidylglycerol [extracellular space] <=> Phosphatidylglycerol [cytosol]
   Evidence: PMID 2164460, 6290284

2470. Phosphatidylglycerol Transport by ABCa3 (PGLYCABCte)
   H2O [cytosol] + ATP [cytosol] + Phosphatidylglycerol [cytosol] => H+ [cytosol] + ADP [cytosol] + Orthophosphate [cytosol] + Phosphatidylglycerol [extracellular space]
   Genes: ABCA3

2471. Transport of Phylloquinone (PHYQt), EC 2.7.8.11
   H2O [cytosol] + ATP [cytosol] + Phylloquinone [extracellular space] => H+ [cytosol] + ADP [cytosol] + Orthophosphate [cytosol] + Phylloquinone [cytosol]

2472. Transport of Vitamin K into Lymph (VITKtl)
   Phylloquinone [cytosol] => Phylloquinone [extracellular space]
   Evidence: PMID 18841274
   Note: vit K release into lymph via chylomicrons

2473. D-Proline Reversible Transport via Proton Symport (PRODt2r)
   H+ [extracellular space] + D-Proline [extracellular space] <=> H+ [cytosol] + D-Proline [cytosol]
   Genes: SLC36A1
   Evidence: PMID 11390972, 11959859
   Note: NCD SAB D form

2474. D-Proline Transport, Extracellular (PRO_Dtde)
   D-Proline [cytosol] <=> D-Proline [extracellular space]
   Note: added during gap-filling. Diffusion into the blood is assumed.

2475. Phosphatidylserine Flippase (PSFLIP)
   H2O [cytosol] + ATP [cytosol] + Phosphatidylserine [extracellular space] => H+ [cytosol] + ADP [cytosol] + Orthophosphate [cytosol] + Phosphatidylserine [cytosol]
   Genes: ATP8A1 or ATP10A
   Evidence: PMID 10198212, 10856717, 11353404
   Note: See PMID: 10856717 - flippase activity NJ

2476. Transport of Phosphatidylserine (PSt3)
   Phosphatidylserine [extracellular space] <=> Phosphatidylserine [cytosol]

2477. Phosphatidylserine Transport by ABCa1 (PSHSABCtc)
   H2O [cytosol] + ATP [cytosol] + Phosphatidylserine [cytosol] => H+ [cytosol] + ADP [cytosol] + Orthophosphate [cytosol] + Phosphatidylserine [extracellular space]
   Genes: ABCA1

2478. Fatty Acid Transport via Diffusion (PTDCAt)
   Pentadecanoic Acid [extracellular space] <=> Pentadecanoic Acid [cytosol]

2479. HMR 0215 (HMR_0215)
   H2O [cytosol] + ATP [cytosol] + Pentadecanoic Acid [cytosol] => H+ [cytosol] + ADP [cytosol] + Orthophosphate [cytosol] + Pentadecanoic Acid [extracellular space]
   Genes: ABCA1

2480. Fatty Acid Transport via Diffusion (STRDNCt)
   Stearidonic Acid C18:4, N-3 [extracellular space] <=> Stearidonic Acid C18:4, N-3 [cytosol]
   Evidence: PMID 11788354, 12864740

2481. ATP-Binding Cassette (ABC) Tcdb:3.A.1.211.1 (r1517), EC 1.3.3.6
   H2O [cytosol] + ATP [cytosol] + Stearidonic Acid C18:4, N-3 [cytosol] => H+ [cytosol] + ADP [cytosol] + Orthophosphate [cytosol] + Stearidonic Acid C18:4, N-3 [extracellular space]
   Genes: ABCA1
   Evidence: PMID 16858612

2482. Fatty Acid Transport via Diffusion (TETHEX3t)
   6Z,9Z,12Z,15Z,18Z,21Z-Tetracosahexaenoic Acid [extracellular space] <=> 6Z,9Z,12Z,15Z,18Z,21Z-Tetracosahexaenoic Acid [cytosol]
   Evidence: PMID 11788354, 12864740

2483. HMR 0375 (HMR_0375)
   H2O [cytosol] + ATP [cytosol] + 6Z,9Z,12Z,15Z,18Z,21Z-Tetracosahexaenoic Acid [cytosol] => H+ [cytosol] + ADP [cytosol] + Orthophosphate [cytosol] + 6Z,9Z,12Z,15Z,18Z,21Z-Tetracosahexaenoic Acid [extracellular space]
   Genes: ABCA1

2484. Fatty Acid Transport via Diffusion (TETPENT3t)
   9Z,12Z,15Z,18Z,21Z-Tetracosapentaenoic Acid [extracellular space] <=> 9Z,12Z,15Z,18Z,21Z-Tetracosapentaenoic Acid [cytosol]
   Evidence: PMID 11788354, 12864740

2485. HMR 0371 (HMR_0371)
   H2O [cytosol] + ATP [cytosol] + 9Z,12Z,15Z,18Z,21Z-Tetracosapentaenoic Acid [cytosol] => H+ [cytosol] + ADP [cytosol] + Orthophosphate [cytosol] + 9Z,12Z,15Z,18Z,21Z-Tetracosapentaenoic Acid [extracellular space]
   Genes: ABCA1

2486. Fatty Acid Transport via Diffusion (TETPENT6t)
   6Z,9Z,12Z,15Z,18Z-Tetracosapentaenoic Acid [extracellular space] <=> 6Z,9Z,12Z,15Z,18Z-Tetracosapentaenoic Acid [cytosol]
   Evidence: PMID 11788354, 12864740

2487. HMR 0423 (HMR_0423)
   H2O [cytosol] + ATP [cytosol] + 6Z,9Z,12Z,15Z,18Z-Tetracosapentaenoic Acid [cytosol] => H+ [cytosol] + ADP [cytosol] + Orthophosphate [cytosol] + 6Z,9Z,12Z,15Z,18Z-Tetracosapentaenoic Acid [extracellular space]
   Genes: ABCA1

2488. Fatty Acid Transport via Diffusion (TETTET6t)
   9Z,12Z,15Z,18Z-Tetracosatetraenoic Acid [extracellular space] <=> 9Z,12Z,15Z,18Z-Tetracosatetraenoic Acid [cytosol]
   Evidence: PMID 11788354, 12864740

2489. HMR 0419 (HMR_0419)
   H2O [cytosol] + ATP [cytosol] + 9Z,12Z,15Z,18Z-Tetracosatetraenoic Acid [cytosol] => H+ [cytosol] + ADP [cytosol] + Orthophosphate [cytosol] + 9Z,12Z,15Z,18Z-Tetracosatetraenoic Acid [extracellular space]
   Genes: ABCA1

2490. Fatty Acid Transport via Diffusion (TMNDNCt)
   Timnodonic Acid C20:5, N-3 [extracellular space] <=> Timnodonic Acid C20:5, N-3 [cytosol]
   Evidence: PMID 11788354, 12864740

2491. HMR 0363 (HMR_0363)
   H2O [cytosol] + ATP [cytosol] + Timnodonic Acid C20:5, N-3 [cytosol] => H+ [cytosol] + ADP [cytosol] + Orthophosphate [cytosol] + Timnodonic Acid C20:5, N-3 [extracellular space]
   Genes: ABCA1

2492. Tetradecanoate (Transport) (TTDCAtr)
   Tetradecanoic Acid [extracellular space] <=> Tetradecanoic Acid [cytosol]
   Genes: SLC27A2
   Evidence: PMID 10811962, 11161786

2493. ATP-Binding Cassette (ABC) Tcdb:3.A.1.211.1 (r1529), EC 2.3.1.86
   H2O [cytosol] + ATP [cytosol] + Tetradecanoic Acid [cytosol] => H+ [cytosol] + ADP [cytosol] + Orthophosphate [cytosol] + Tetradecanoic Acid [extracellular space]
   Genes: ABCA1
   Evidence: PMID 16858612

2494. Uptake of Hexadecanoate (TTDCAFATPc)
   ATP [cytosol] + CoA [cytosol] + Tetradecanoic Acid [extracellular space] => AMP [cytosol] + Diphosphate [cytosol] + Myristoyl Coenzyme A [cytosol]
   Evidence: PMID 10518211, 20086080, 12856180

2495. Fatty Acid Transport via Diffusion (VACCt)
   Vaccenic Acid [extracellular space] <=> Vaccenic Acid [cytosol]
   Evidence: PMID 11788354, 12864740

2496. HMR 0261 (HMR_0261)
   H2O [cytosol] + ATP [cytosol] + Vaccenic Acid [cytosol] => H+ [cytosol] + ADP [cytosol] + Orthophosphate [cytosol] + Vaccenic Acid [extracellular space]
   Genes: ABCA1

2497. Zinc (Zn2+)-Iron (Fe2+) Permease (Zip), Tcdb:2.A.55.2.3 (r2073)
   H+ [extracellular space] + Zinc [extracellular space] => H+ [cytosol] + Zinc [cytosol]
   Genes: SLC11A1
   Evidence: PMID 14530970

2498. Cation Diffusion Facilitator (Cdf) Tcdb:2.A.4.2.3 (r2465)
   Zinc [cytosol] => Zinc [extracellular space]
   Genes: SLC30A1
   Evidence: PMID 12748859

2499. Transport of Glycylproline by the Apical Pept1 Amino Acid Transporters (GLYPROPEPT1tc)
   H+ [extracellular space] + Glycylproline [extracellular space] => H+ [cytosol] + Glycylproline [cytosol]
   Genes: SLC15A1
   Evidence: PMID 7858848, 14965252, 14977407, 10330047
   Note: PEPT1 appears to transport all di- and tri- peptides across the brush border of the intestinal cells (Sareen S. Gropper, Jack L. Smith, James L. Groff (2009) Advanced nutrition and human metabolism, Wadsworth cengage learning, 5th edition, page 193). PEPT1 is expressed highly in intestinal cells where as PEPT2 is localized to renal cells (PMID: 10330047).

2500. Transport of Glycylproline (GLYPROt)
   Glycylproline [cytosol] <=> Glycylproline [extracellular space]
   Evidence: PMID 24870542
   Note: curation of Harvey. Addition of new rxns to Recon for enabling accurate whole-body physiology. Genes/proteins for the metabolic reactions occurance in the respective organ come from Human proteome data by Kim et al. Corresponding metabolites needed to be mentioned with transport reactions.

2501. Transport of Leucylleucine by the Apical Pept1 Amino Acid Transporters (LEULEUPEPT1tc)
   H+ [extracellular space] + Leucylleucine [extracellular space] => H+ [cytosol] + Leucylleucine [cytosol]
   Genes: SLC15A1
   Evidence: PMID 7858848, 14965252, 14977407, 10330047
   Note: PEPT1 appears to transport all di- and tri- peptides across the brush border of the intestinal cells (Sareen S. Gropper, Jack L. Smith, James L. Groff (2009) Advanced nutrition and human metabolism, Wadsworth cengage learning, 5th edition, page 193). PEPT1 is expressed highly in intestinal cells where as PEPT2 is localized to renal cells (PMID: 10330047).

2502. Transport of Leucylleucine, Reversible (LEULEUt)
   Leucylleucine [cytosol] <=> Leucylleucine [extracellular space]
   Evidence: PMID 24870542
   Note: curation of Harvey. Addition of new rxns to Recon for enabling accurate whole-body physiology. Genes/proteins for the metabolic reactions occurance in the respective organ come from Human proteome data by Kim et al. Corresponding metabolites needed to be mentioned with transport reactions.

2503. Transport of Prolylglycine by the Apical Pept1 Amino Acid Transporters (PROGLYPEPT1tc)
   H+ [extracellular space] + L-Prolinylglycine [extracellular space] => H+ [cytosol] + L-Prolinylglycine [cytosol]
   Genes: SLC15A1
   Evidence: PMID 7858848, 14965252, 14977407, 10330047
   Note: PEPT1 appears to transport all di- and tri- peptides across the brush border of the intestinal cells (Sareen S. Gropper, Jack L. Smith, James L. Groff (2009) Advanced nutrition and human metabolism, Wadsworth cengage learning, 5th edition, page 193). PEPT1 is expressed highly in intestinal cells where as PEPT2 is localized to renal cells (PMID: 10330047).

2504. Transport of Prolylglycine (PROGLyt)
   L-Prolinylglycine [cytosol] <=> L-Prolinylglycine [extracellular space]
   Evidence: PMID 24870542
   Note: curation of Harvey. Addition of new rxns to Recon for enabling accurate whole-body physiology. Genes/proteins for the metabolic reactions occurance in the respective organ come from Human proteome data by Kim et al. Corresponding metabolites needed to be mentioned with transport reactions.

2505. Transport of Thiamine (THMATPe)
   H2O [cytosol] + ATP [cytosol] + Thiamin [cytosol] => H+ [cytosol] + ADP [cytosol] + Orthophosphate [cytosol] + Thiamin [extracellular space]
   Evidence: PMID 10964259, 8254515, 12645798
   Note: thiamine exit from the enterocytes, depends on sodium and energy mediated by Na/K ATPase. Thiamine exit is directly coupled to ATP hydrolysis (PMID: 12645798).

2506. Thiamine Transprot (Passive - Red Blood Cell) (THMtrbc)
   Thiamin [extracellular space] <=> Thiamin [cytosol]
   Evidence: PMID 21749716
   Note: taken from RBC model

2507. Thiamine Transport in via Proton Antiport (THMt3)
   H+ [cytosol] + Thiamin [extracellular space] <=> H+ [extracellular space] + Thiamin [cytosol]
   Genes: SLC19A3 or SLC19A2

2508. Efflux of Alpha-Tocopherol into the Lyphatics in Chylomicrons (VITEtl)
   H2O [cytosol] + ATP [cytosol] + (+)-Alpha-Tocopherol [cytosol] => H+ [cytosol] + ADP [cytosol] + Orthophosphate [cytosol] + (+)-Alpha-Tocopherol [extracellular space]
   Genes: ABCA1
   Evidence: PMID 15213020, 17320165
   Note: ATP binding cassete required for efflux of the vitamin E into the lymph form the enterocytes.

2509. Vitamin E Transport by Scarb1 (AVITE1t)
   (+)-Alpha-Tocopherol [extracellular space] => (+)-Alpha-Tocopherol [cytosol]
   Genes: SCARB1 and NPC1L1

2510. Vitamin Transport by ABCa4 (RETABCtc)
   H2O [cytosol] + ATP [cytosol] + Retinal [extracellular space] => H+ [cytosol] + ADP [cytosol] + Orthophosphate [cytosol] + Retinal [cytosol]
   Genes: ABCA4

2511. Transport of Retinal (RETINALt)
   Retinal [cytosol] <=> Retinal [extracellular space]
   Evidence: PMID 24870542
   Note: curation of Harvey. Addition of new rxns to Recon for enabling accurate whole-body physiology. Genes/proteins for the metabolic reactions occurance in the respective organ come from Human proteome data by Kim et al. Corresponding metabolites needed to be mentioned with transport reactions.

2512. Transport of O-Acetylcarnitine (ACRNte)
   Sodium [cytosol] + O-Acetylcarnitine [cytosol] <=> Sodium [extracellular space] + O-Acetylcarnitine [extracellular space]
   Genes: SLC22A5

2513. Transport of Acetyl Carnitine (ACRNtr)
   O-Acetylcarnitine [extracellular space] <=> O-Acetylcarnitine [cytosol]
   Note: Added during debugging the metabolomic data sets, to enable their uptake by kidney only, and not other organs.

2514. Transport of 6Z,9Z-Octadecadienoylcarnitine (LNELDCCRNte)
   Sodium [cytosol] + 6Z,9Z-Octadecadienoylcarnitine [cytosol] => Sodium [extracellular space] + 6Z,9Z-Octadecadienoylcarnitine [extracellular space]
   Genes: SLC22A5

2515. Transport of 6Z,9Z-Octadecadienoylcarnitine (LNELDCCRNtr)
   6Z,9Z-Octadecadienoylcarnitine [extracellular space] <=> 6Z,9Z-Octadecadienoylcarnitine [cytosol]
   Note: Added during debugging the metabolomic data sets, to enable their uptake by kidney only, and not other organs.

2516. Transport of L-Oleoylcarnitine (ODECRNte)
   Sodium [cytosol] + L-Oleoylcarnitine [cytosol] => Sodium [extracellular space] + L-Oleoylcarnitine [extracellular space]
   Genes: SLC22A5

2517. Transport of L-Oleoylcarnitine (ODECRNtr)
   L-Oleoylcarnitine [extracellular space] <=> L-Oleoylcarnitine [cytosol]
   Note: Added during debugging the metabolomic data sets, to enable their uptake by kidney only, and not other organs.

2518. Transport of O-Octadecanoyl-R-Carnitine (STCRNte)
   Sodium [cytosol] + O-Octadecanoyl-R-Carnitine [cytosol] => Sodium [extracellular space] + O-Octadecanoyl-R-Carnitine [extracellular space]
   Genes: SLC22A5

2519. Transport of O-Octadecanoyl-R-Carnitine (STCRNtr)
   O-Octadecanoyl-R-Carnitine [extracellular space] <=> O-Octadecanoyl-R-Carnitine [cytosol]
   Note: Added during debugging the metabolomic data sets, to enable their uptake by kidney only, and not other organs.

2520. Transport of L-Palmitoylcarnitine (PMTCRNte)
   Sodium [cytosol] + L-Palmitoylcarnitine [cytosol] => Sodium [extracellular space] + L-Palmitoylcarnitine [extracellular space]
   Genes: SLC22A5

2521. Transport of L-Palmitoylcarnitine (PMTCRNtr)
   L-Palmitoylcarnitine [extracellular space] <=> L-Palmitoylcarnitine [cytosol]
   Note: Added during debugging the metabolomic data sets, to enable their uptake by kidney only, and not other organs.

2522. Transport of Palmitoleoyl-Carnitine (HDCECRNte)
   Sodium [cytosol] + Palmitoleoyl-Carnitine [cytosol] => Sodium [extracellular space] + Palmitoleoyl-Carnitine [extracellular space]
   Genes: SLC22A5

2523. Transport of Palmitoleoyl-Carnitine (HDCECRNtr)
   Palmitoleoyl-Carnitine [extracellular space] <=> Palmitoleoyl-Carnitine [cytosol]
   Note: Added during debugging the metabolomic data sets, to enable their uptake by kidney only, and not other organs.

2524. Transport of 12-Hydroperoxyeicosa-5, 8, 10, 14-Tetraenoate, by FATP (12HPETATP), EC 3.1.1.4
   H2O [cytosol] + ATP [cytosol] + 12-Hydroperoxyeicosa-5,8,10,14-tetraenoate [cytosol] => H+ [cytosol] + ADP [cytosol] + Orthophosphate [cytosol] + 12-Hydroperoxyeicosa-5,8,10,14-tetraenoate [extracellular space]
   Evidence: PMID 9831619, 5555776, 23104810
   Note: long chain transport requires ATP. We surmised that E. coli already possesses the ability to secrete FFA via native drug efflux pumps or other transport machinery and sought to identify the genes responsible in this study such that they could be overexpressed to allow improved production of FFA.

2525. Transport of 12-Hydroperoxyeicosa-5, 8, 10, 14-Tetraenoate, by Diffusion (12HPETUPKt)
   12-Hydroperoxyeicosa-5,8,10,14-tetraenoate [extracellular space] => 12-Hydroperoxyeicosa-5,8,10,14-tetraenoate [cytosol]
   Evidence: PMID 17494091, 17164132, 8593700

2526. Transport of 15(S)-HPETE, Active Transport (15HPETATP), EC 3.1.1.4
   H2O [cytosol] + ATP [cytosol] + 15S-Hydroperoxyeicosatetraenoate [cytosol] => H+ [cytosol] + ADP [cytosol] + Orthophosphate [cytosol] + 15S-Hydroperoxyeicosatetraenoate [extracellular space]
   Evidence: PMID 23104810
   Note: Energy required for efflux of long chain fatty acids. We surmised that E. coli already possesses the ability to secrete FFA via native drug efflux pumps or other transport machinery and sought to identify the genes responsible in this study such that they could be overexpressed to allow improved production of FFA.

2527. Transport of 15(S)-HPETE, Diffusion (15HPETUPKt)
   15S-Hydroperoxyeicosatetraenoate [extracellular space] => 15S-Hydroperoxyeicosatetraenoate [cytosol]
   Evidence: PMID 17494091, 17164132, 8593700

2528. Transport of 5-Amino-4-Oxopentanoate, Proton Symport (5AOPt)
   2 H+ [cytosol] + 5-Amino-4-Oxopentanoate [cytosol] <=> 2 H+ [extracellular space] + 5-Amino-4-Oxopentanoate [extracellular space]
   Evidence: PMID 11752223

2529. 5-Aminolevulinate Transport in via Proton Symport (5AOPt2)
   H+ [extracellular space] + 5-Amino-4-Oxopentanoate [extracellular space] => H+ [cytosol] + 5-Amino-4-Oxopentanoate [cytosol]
   Evidence: PMID 21749716
   Note: taken from RBC model

2530. Transport of 11, 12-EET, FATP (C14770ATP)
   H2O [cytosol] + ATP [cytosol] + 11,12-Epoxyeicosatrienoic Acid [cytosol] => H+ [cytosol] + ADP [cytosol] + Orthophosphate [cytosol] + 11,12-Epoxyeicosatrienoic Acid [extracellular space]
   Evidence: PMID 23104810
   Note: Energy involved in long chain fatty acid efflux. We surmised that E. coli already possesses the ability to secrete FFA via native drug efflux pumps or other transport machinery and sought to identify the genes responsible in this study such that they could be overexpressed to allow improved production of FFA.

2531. Transport of 11, 12-EET, Diffusion (C14770UPKt)
   11,12-Epoxyeicosatrienoic Acid [extracellular space] => 11,12-Epoxyeicosatrienoic Acid [cytosol]
   Evidence: PMID 17494091, 17164132, 8593700

2532. Transport of 14, 15-EET, Active Transport (C14771ATP)
   H2O [cytosol] + ATP [cytosol] + 14,15-Epoxy-5,8,11-Eicosatrienoic Acid [cytosol] => H+ [cytosol] + ADP [cytosol] + Orthophosphate [cytosol] + 14,15-Epoxy-5,8,11-Eicosatrienoic Acid [extracellular space]
   Evidence: PMID 9831619, 5555776, 23104810
   Note: Energy required for efflux of long chain fatty acids. We surmised that E. coli already possesses the ability to secrete FFA via native drug efflux pumps or other transport machinery and sought to identify the genes responsible in this study such that they could be overexpressed to allow improved production of FFA.

2533. Transport of 14, 15-EET, Diffusion (C14771UPKt)
   14,15-Epoxy-5,8,11-Eicosatrienoic Acid [extracellular space] => 14,15-Epoxy-5,8,11-Eicosatrienoic Acid [cytosol]
   Evidence: PMID 17494091, 17164132, 8593700

2534. Transport of 12S-HHT, FATP (CE1243ATP)
   H2O [cytosol] + ATP [cytosol] + (12S)-12-hydroxyheptadeca-5,8,10-trienoic acid (12S-HHT) [cytosol] => H+ [cytosol] + ADP [cytosol] + Orthophosphate [cytosol] + (12S)-12-hydroxyheptadeca-5,8,10-trienoic acid (12S-HHT) [extracellular space]
   Evidence: PMID 24653705, 9831619, 5555776, 23104810
   Note: Energy required for efflux of long chain fatty acids. We surmised that E. coli already possesses the ability to secrete FFA via native drug efflux pumps or other transport machinery and sought to identify the genes responsible in this study such that they could be overexpressed to allow improved production of FFA.

2535. Transport of 12S-HHT by Diffusion (CE1243UPKt)
   (12S)-12-hydroxyheptadeca-5,8,10-trienoic acid (12S-HHT) [extracellular space] => (12S)-12-hydroxyheptadeca-5,8,10-trienoic acid (12S-HHT) [cytosol]
   Evidence: PMID 17494091, 17164132, 8593700

2536. Transport of 15-Hydroxy- (8Z, 11Z, 13E)-Eicosatrienoate, Active Transport (CE2537ATP)
   H2O [cytosol] + ATP [cytosol] + 15-Hydroxy-(8Z,11Z,13E)-Eicosatrienoate [cytosol] => H+ [cytosol] + ADP [cytosol] + Orthophosphate [cytosol] + 15-Hydroxy-(8Z,11Z,13E)-Eicosatrienoate [extracellular space]
   Evidence: PMID 24653705, 9831619, 5555776, 23104810
   Note: Energy required for efflux of long chain fatty acids. We surmised that E. coli already possesses the ability to secrete FFA via native drug efflux pumps or other transport machinery and sought to identify the genes responsible in this study such that they could be overexpressed to allow improved production of FFA.

2537. Transport of 15-Hydroxy- (8Z, 11Z, 13E)-Eicosatrienoate, Active (CE2537ABCt)
   H2O [cytosol] + ATP [cytosol] + 15-Hydroxy-(8Z,11Z,13E)-Eicosatrienoate [extracellular space] => H+ [cytosol] + ADP [cytosol] + Orthophosphate [cytosol] + 15-Hydroxy-(8Z,11Z,13E)-Eicosatrienoate [cytosol]
   Genes: SLC27A1 or SLC27A2 or SLC27A3 or SLC27A4 or SLC27A5 or SLC27A6
   Evidence: PMID 16868315, 17901542, 17495600
   Note: fatty acid transport proteins mediate the uptake of long and very long chain fatty acids. These transport proteins are widely distributed and thought to possess fatty acid activating properties. May requires other proteins also.

2538. Transport of 15(S)-HEPE, Active Transport (CE7082ATP)
   H2O [cytosol] + ATP [cytosol] + 15(S)-(15R)-15-Hydroxyeicosa-5Z,8Z,11Z,13E,17Z-Pentaenoate [cytosol] => H+ [cytosol] + ADP [cytosol] + Orthophosphate [cytosol] + 15(S)-(15R)-15-Hydroxyeicosa-5Z,8Z,11Z,13E,17Z-Pentaenoate [extracellular space]
   Evidence: PMID 24653705, 9831619, 5555776, 23104810
   Note: Energy required for efflux of long chain fatty acids. We surmised that E. coli already possesses the ability to secrete FFA via native drug efflux pumps or other transport machinery and sought to identify the genes responsible in this study such that they could be overexpressed to allow improved production of FFA.

2539. Transport of 15(S)-HEPE, Diffusion (CE7082UPKt)
   15(S)-(15R)-15-Hydroxyeicosa-5Z,8Z,11Z,13E,17Z-Pentaenoate [extracellular space] => 15(S)-(15R)-15-Hydroxyeicosa-5Z,8Z,11Z,13E,17Z-Pentaenoate [cytosol]
   Evidence: PMID 17494091, 17164132, 8593700